Drug metabolism in Homo sapiens (part 2 of 4)
Subsystem of Generic genome-scale metabolic model of Homo sapiens (QuantitativeBiology/ai-hackathon-humangem), a genome-scale metabolic model of Homo sapiens. It holds 572 reactions and 54 genes.

142. efflux of simvastatin dihydroxy acid form into bile
   ATP [cytosol] + H2O [cytosol] + simvastatin dihydroxy acid form [cytosol] => ADP [cytosol] + H+ [cytosol] + Pi [cytosol] + simvastatin dihydroxy acid form [extracellular]
   Genes: ABCB1
   Evidence: PMID 19482594, 16321621, 15497697
   Note: ISBN:9780071769396

143. efflux of simvastatin dihydroxy acid form into hepatic vein
   simvastatin dihydroxy acid form [cytosol] <=> simvastatin dihydroxy acid form [extracellular]
   Evidence: PMID 1971563

144. conversion of open acid form to lactone form of simvastatin
   ATP + simvastatin dihydroxy acid form => AMP + PPi + simvastatin lactone form  (cytosol)
   Evidence: PMID 11950779

145. SMVitr
   simvastatin lactone form [cytosol] <=> simvastatin lactone form [endoplasmic reticulum]

146. formation of 3,5-dihydrodoil simvastatin, EC 1.14.13.-, 1.14.14.1
   H+ + NADPH + O2 + simvastatin lactone form => NADP+ + 3',5'-dihydrodiol-simvastatin-lactone form  (endoplasmic reticulum)
   Genes: CYP2D6 or CYP3A5 or CYP2C8 or CYP3A4
   Evidence: PMID 9321523

147. 35DSMVitr
   3',5'-dihydrodiol-simvastatin-lactone form [endoplasmic reticulum] <=> 3',5'-dihydrodiol-simvastatin-lactone form [cytosol]

148. efflux of 3,5-dihydrodiol-simvastatin-lactone form into bile
   ATP [cytosol] + H2O [cytosol] + 3',5'-dihydrodiol-simvastatin-lactone form [cytosol] => ADP [cytosol] + H+ [cytosol] + Pi [cytosol] + 3',5'-dihydrodiol-simvastatin-lactone form [extracellular]
   Evidence: PMID 19482594, 16321621, 15497697
   Note: ISBN:9780071769396

149. oxidation of simvastatin to 6-beta-hydroxy simvastatin, EC 1.14.13.-, 1.14.14.1
   H+ + NADPH + O2 + simvastatin lactone form => H2O + NADP+ + 6'-beta-hydroxy simvastatin lactone  (endoplasmic reticulum)
   Genes: CYP2D6 or CYP3A5 or CYP2C8 or CYP3A4
   Evidence: PMID 9321523, 9804052, 1976071, 1971563, 15998357, 9217719, 16388406

150. cytochrome P450, EC 1.14.13.-, 1.14.14.1
   6'-beta-hydroxy simvastatin lactone => 3'-hydroxy-simvastatin-lactone form  (endoplasmic reticulum)
   Genes: CYP2D6 or CYP3A5 or CYP2C8 or CYP3A4
   Evidence: PMID 9321523, 9804052, 1976071, 1971563, 15998357, 9217719, 16388406

151. 3HSMVitr
   3'-hydroxy-simvastatin-lactone form [endoplasmic reticulum] <=> 3'-hydroxy-simvastatin-lactone form [cytosol]

152. conversion of 3-hydroxy simvastatin lactone to acid form, EC 3.1.1.2
   H2O + 3'-hydroxy-simvastatin-lactone form => H+ + 3'-hydroxy-simvastatin-acid form  (cytosol)
   Genes: PON3
   Evidence: PMID 1976071, 9321523

153. efflux of 3-hydroxy-simvastatin-acid form into bile
   ATP [cytosol] + H2O [cytosol] + 3'-hydroxy-simvastatin-acid form [cytosol] => ADP [cytosol] + H+ [cytosol] + Pi [cytosol] + 3'-hydroxy-simvastatin-acid form [extracellular]
   Evidence: PMID 19482594, 16321621, 15497697
   Note: ISBN:9780071769396

154. 6HSMVitr
   6'-beta-hydroxy simvastatin lactone [endoplasmic reticulum] <=> 6'-beta-hydroxy simvastatin lactone [cytosol]

155. conversion of 6-beta-hydroxy simvastatin lactone to acid form, EC 3.1.1.2
   H2O + 6'-beta-hydroxy simvastatin lactone => H+ + 6'-beta-hydroxy simvastatin acid  (cytosol)
   Genes: PON3
   Evidence: PMID 1976071, 9321523

156. efflux of 6-beta-hydroxy simvastatin acid into bile
   ATP [cytosol] + H2O [cytosol] + 6'-beta-hydroxy simvastatin acid [cytosol] => ADP [cytosol] + H+ [cytosol] + Pi [cytosol] + 6'-beta-hydroxy simvastatin acid [extracellular]
   Evidence: PMID 19482594, 16321621, 15497697
   Note: ISBN:9780071769396

157. oxidation of simvastatin to 6-exomethylene lactone form, EC 1.14.13.-, 1.14.14.1
   H+ + NADPH + O2 + simvastatin lactone form => 2 H2O + NADP+ + 6'-exomethylene-simvastatin-lactone form  (endoplasmic reticulum)
   Genes: CYP2D6 or CYP3A5 or CYP2C8 or CYP3A4
   Evidence: PMID 9321523, 9804052, 1976071, 1971563, 15998357, 9217719, 16388406

158. cytochrome P450, EC 1.14.13.-, 1.14.14.1
   NADPH + 2 O2 + 6'-exomethylene-simvastatin-lactone form => H2O2 + NADP+ + 6'-beta-carboxy-simvastatin-lactone form  (endoplasmic reticulum)
   Genes: CYP2D6 or CYP3A5 or CYP2C8 or CYP3A4
   Evidence: PMID 9321523, 9804052, 1976071, 1971563, 15998357, 9217719, 16388406

159. 6CSMVitr
   6'-beta-carboxy-simvastatin-lactone form [cytosol] <=> 6'-beta-carboxy-simvastatin-lactone form [endoplasmic reticulum]

160. oxidation of 6-exomethylene simvastatin to 6-beta-hydroxy methyl simvastatin, EC 1.14.13.-, 1.14.14.1
   H+ + H2O + NADPH + O2 + 6'-exomethylene-simvastatin-lactone form => H2O2 + NADP+ + 6'-beta-hydroxy-methyl-simvastatin-lactone form  (endoplasmic reticulum)
   Genes: CYP2D6 or CYP3A5 or CYP2C8 or CYP3A4
   Evidence: PMID 9321523, 9804052, 1976071, 1971563, 15998357, 9217719, 16388406

161. 6HMSMVitr
   6'-beta-hydroxy-methyl-simvastatin-lactone form [cytosol] <=> 6'-beta-hydroxy-methyl-simvastatin-lactone form [endoplasmic reticulum]

162. SMVACIDitr
   simvastatin dihydroxy acid form [cytosol] <=> simvastatin dihydroxy acid form [endoplasmic reticulum]

163. glucuronidation of the open acid form of simvastatin, EC 2.4.1.17
   UDP-glucuronate + simvastatin dihydroxy acid form => UDP + simvastatin-acyl-glucuronide  (endoplasmic reticulum)
   Genes: UGT1A1 or UGT1A3
   Evidence: PMID 11950779

164. beta-glucuronidase, EC 3.2.1.31
   H2O + simvastatin-acyl-glucuronide => glucuronate + H+ + simvastatin dihydroxy acid form  (endoplasmic reticulum)
   Evidence: PMID 11950779

165. spontaneous conversion of glucuronide to lactone form of simvastatin
   simvastatin-acyl-glucuronide => glucuronate + simvastatin lactone form  (endoplasmic reticulum)
   Evidence: PMID 11950779

166. efflux of rosuvastatin by BCRP from the enterocytes into lumen, EC 7.6.2.2
   ATP [cytosol] + H2O [cytosol] + rosuvastatin [cytosol] => ADP [cytosol] + H+ [cytosol] + Pi [cytosol] + rosuvastatin [extracellular]
   Genes: ABCG2
   Note: https://link.springer.com/chapter/10.1007/978-1-4419-0840-7_2

167. exit of rosuvastatin into hepatic vein
   rosuvastatin [cytosol] <=> rosuvastatin [extracellular]
   Evidence: PMID 11256847, 14693307

168. RSVitr
   rosuvastatin [cytosol] <=> rosuvastatin [endoplasmic reticulum]

169. demethylation of rosuvastatin in hepatocytes, EC 1.14.13.-
   H+ + NADPH + O2 + rosuvastatin => formaldehyde + H2O + NADP+ + N-desmethyl-rosuvastatin  (endoplasmic reticulum)
   Genes: CYP2C9 or CYP2C19
   Evidence: PMID 14693307, 11256847, 22108655

170. NDERSVitr
   N-desmethyl-rosuvastatin [cytosol] <=> N-desmethyl-rosuvastatin [endoplasmic reticulum]

171. glucuronidation of rosuvastatin in hepatocytes
   UDP-glucuronate + rosuvastatin => UDP + rosuvastatin-glucuronide  (endoplasmic reticulum)
   Genes: UGT1A1 or UGT1A3 or UGT2B7
   Evidence: PMID 14693307, 11256847, 22108655, 26412035

172. spontaneous conversion to rosuvastatin-5S-lactone in hepatocytes
   rosuvastatin-glucuronide => glucuronate + rosuvastatin-5S-lactone  (endoplasmic reticulum)
   Evidence: PMID 14693307, 11256847, 22108655, 11950779, 15801541

173. RSVLACitr
   rosuvastatin-5S-lactone [cytosol] <=> rosuvastatin-5S-lactone [endoplasmic reticulum]

174. beta-glucuronidase of rosuvastatin-glucuronide in hepatocytes
   H2O + rosuvastatin-glucuronide => glucuronate + H+ + rosuvastatin  (endoplasmic reticulum)
   Evidence: PMID 14693307, 11256847, 22108655, 11950779, 15801541

175. isomerization of pravastatin to 3-alpha-iso-pravastatin in hepatocytes
   pravastatin => 3-alpha-iso-pravastatin  (cytosol)
   Evidence: PMID 9929499, 1680649, 11192473, 9804052

176. efflux of 3-alpha-iso-pravastatin into bile
   ATP [cytosol] + H2O [cytosol] + 3-alpha-iso-pravastatin [cytosol] => ADP [cytosol] + H+ [cytosol] + Pi [cytosol] + 3-alpha-iso-pravastatin [extracellular]
   Genes: ABCC2 or ABCB11 or ABCG2
   Evidence: PMID 16714062, 17177112

177. 3-alpha-iso-pravastatin exit into portal blood
   3-alpha-iso-pravastatin [cytosol] <=> 3-alpha-iso-pravastatin [extracellular]
   Evidence: PMID 11192473

178. 3ISPVSitr
   3-alpha-iso-pravastatin [endoplasmic reticulum] <=> 3-alpha-iso-pravastatin [cytosol]

179. isomerization of pravastatin to 6-epi-pravastatin in hepatocytes
   pravastatin => 6-epipravastatin  (cytosol)
   Evidence: PMID 9929499, 1680649, 11192473, 9804052

180. efflux of 6-epipravastatin into bile
   ATP [cytosol] + H2O [cytosol] + 6-epipravastatin [cytosol] => ADP [cytosol] + H+ [cytosol] + Pi [cytosol] + 6-epipravastatin [extracellular]
   Genes: ABCC2 or ABCB11 or ABCG2
   Evidence: PMID 16714062, 17177112

181. 6-epi-pravastatin exit into portal blood
   6-epipravastatin [cytosol] <=> 6-epipravastatin [extracellular]
   Evidence: PMID 11192473

182. pravastatin efflux into lumen for excretion into feces
   ATP [cytosol] + H2O [cytosol] + pravastatin [cytosol] => ADP [cytosol] + H+ [cytosol] + Pi [cytosol] + pravastatin [extracellular]
   Genes: ABCC2 or ABCG2
   Evidence: PMID 17177112
   Rhea 63909, 63908

183. uptake of pravastatin by enterocytes via proton coupled mechanism
   H+ [extracellular] + pravastatin [extracellular] <=> H+ [cytosol] + pravastatin [cytosol]
   Evidence: PMID 11192473, 1680649, 11192473

184. pravastatin exit into portal blood
   pravastatin [cytosol] <=> pravastatin [extracellular]
   Evidence: PMID 11192473

185. PVSitr
   pravastatin [cytosol] <=> pravastatin [endoplasmic reticulum]

186. conversion of pravastatin to 3-alpha-5-beta-dihydroxy pravastatin in entercoytes, EC 1.14.13.-
   2 H+ + 2 NADPH + 2 O2 + pravastatin => 2 H2O + 2 NADP+ + 3'-alpha,5'beta-dihydroxy-pravastatin / 3'-alpha5'beta6'beta-trihydroxy pravastatin  (endoplasmic reticulum)
   Genes: CYP3A4
   Evidence: PMID 9929499, 1680649, 9804052, 11192473

187. 35DHPVSitr
   3'-alpha,5'beta-dihydroxy-pravastatin / 3'-alpha5'beta6'beta-trihydroxy pravastatin [endoplasmic reticulum] <=> 3'-alpha,5'beta-dihydroxy-pravastatin / 3'-alpha5'beta6'beta-trihydroxy pravastatin [cytosol]

188. 3-alpha-5-beta-dihydroxy pravastatin exit into portal blood
   3'-alpha,5'beta-dihydroxy-pravastatin / 3'-alpha5'beta6'beta-trihydroxy pravastatin [cytosol] <=> 3'-alpha,5'beta-dihydroxy-pravastatin / 3'-alpha5'beta6'beta-trihydroxy pravastatin [extracellular]
   Evidence: PMID 11192473

189. oxidation of pravastatin to 3-hydroxy pravastatin in hepatocytes, EC 1.14.13.-, 1.14.14.94
   H+ + NADPH + O2 + pravastatin => H2O + NADP+ + 3'-S-hydroxy-pravastatin  (endoplasmic reticulum)
   Genes: CYP3A4 or CYP4F2 or CYP4F3
   Evidence: PMID 9929499, 1680649, 9804052, 11192473

190. 3HPVSitr
   3'-S-hydroxy-pravastatin [endoplasmic reticulum] <=> 3'-S-hydroxy-pravastatin [cytosol]

191. efflux of 3-S-hydroxy-pravastatin into bile
   ATP [cytosol] + H2O [cytosol] + 3'-S-hydroxy-pravastatin [cytosol] => ADP [cytosol] + H+ [cytosol] + Pi [cytosol] + 3'-S-hydroxy-pravastatin [extracellular]
   Genes: ABCC2 or ABCB11 or ABCG2
   Evidence: PMID 16714062, 17177112

192. 3-hydroxy pravastatin exit into portal blood
   3'-S-hydroxy-pravastatin [cytosol] <=> 3'-S-hydroxy-pravastatin [extracellular]
   Evidence: PMID 11192473

193. 3HPVSCOAhc
   ATP + CoA + 3'-S-hydroxy-pravastatin => AMP + PPi + 3'-S-hydroxy-pravastatin-CoA  (cytosol)

194. 3HPVSCOAitm
   3'-S-hydroxy-pravastatin-CoA [mitochondria] <=> 3'-S-hydroxy-pravastatin-CoA [cytosol]

195. 3HPVSCOAitx
   3'-S-hydroxy-pravastatin-CoA [cytosol] <=> 3'-S-hydroxy-pravastatin-CoA [peroxisome]

196. acyl-CoA oxidase, EC 1.3.3.6, 4.2.1.17, 1.1.1.35, 2.3.1.16
   2 CoA + 2 H2O + 2 NAD+ + O2 + 3'-S-hydroxy-pravastatin-CoA => 2 acetyl-CoA + 2 H+ + 2 H2O2 + 2 NADH + 3'-S-hydroxy-pravastatin-tetranor-CoA  (peroxisome)
   Genes: ACAA1 or EHHADH or HSD17B4 or ACOX1
   Evidence: PMID 1680649

197. oxidation of pravastatin to desacyl pravastatin in hepatocytes, EC 1.14.13.-
   6 H+ + NADPH + 5 SAH + pravastatin => 2 H2O + NADP+ + 5 SAM + desacyl dehydro-pravastatin  (endoplasmic reticulum)
   Genes: CYP3A4
   Evidence: PMID 9929499, 1680649, 9804052, 11192474

198. DSPVSitr
   desacyl dehydro-pravastatin [endoplasmic reticulum] <=> desacyl dehydro-pravastatin [cytosol]

199. efflux of desacyl dehydro-pravastatin into bile
   ATP [cytosol] + H2O [cytosol] + desacyl dehydro-pravastatin [cytosol] => ADP [cytosol] + H+ [cytosol] + Pi [cytosol] + desacyl dehydro-pravastatin [extracellular]
   Genes: ABCC2 or ABCB11 or ABCG2
   Evidence: PMID 16714062, 17177112

200. exit of desacyl dehydro-pravastatin into hepatic vein
   desacyl dehydro-pravastatin [cytosol] <=> desacyl dehydro-pravastatin [extracellular]
   Evidence: PMID 1680649, 11192473, 9804052, 16714062, 18563955

201. glucuronidation of pravastatin in hepatocytes
   UDP-glucuronate + pravastatin => H+ + UDP + pravastatin glucuronide  (endoplasmic reticulum)
   Evidence: PMID 1680649, 11950779

202. PVSGLUCitr
   pravastatin glucuronide [endoplasmic reticulum] <=> pravastatin glucuronide [cytosol]

203. efflux of pravastatin glucuronide into bile
   ATP [cytosol] + H2O [cytosol] + pravastatin glucuronide [cytosol] => ADP [cytosol] + H+ [cytosol] + Pi [cytosol] + pravastatin glucuronide [extracellular]
   Genes: ABCC2 or ABCB11 or ABCG2
   Evidence: PMID 16714062, 17177112

204. exit of pravastatin glucuronide into hepatic vein
   pravastatin glucuronide [cytosol] <=> pravastatin glucuronide [extracellular]
   Evidence: PMID 1680649, 11192473, 9804052, 16714062, 18563955

205. formation of triol metabolite of pravastatin in hepatocytes, EC 1.14.13.-
   2 H+ + 2 NADPH + 2 O2 + pravastatin => H2O2 + 2 NADP+ + triol metabolite of pravastatin  (endoplasmic reticulum)
   Genes: CYP3A4
   Evidence: PMID 9929499, 1680649, 9804052, 11192474

206. cytochrome P450, EC 1.14.13.-
   H+ + NADPH + O2 + triol metabolite of pravastatin => 2 H2O + NADP+ + 3-keto-5,6,-dihydroxy-pravastatin  (endoplasmic reticulum)
   Genes: CYP3A4
   Evidence: PMID 9929499, 1680649, 9804052, 11192474

207. 56DHPVSitr
   3-keto-5,6,-dihydroxy-pravastatin [endoplasmic reticulum] <=> 3-keto-5,6,-dihydroxy-pravastatin [cytosol]

208. efflux of 3-keto-5,6,-dihydroxy-pravastatin into bile
   ATP [cytosol] + H2O [cytosol] + 3-keto-5,6,-dihydroxy-pravastatin [cytosol] => ADP [cytosol] + H+ [cytosol] + Pi [cytosol] + 3-keto-5,6,-dihydroxy-pravastatin [extracellular]
   Genes: ABCC2 or ABCB11 or ABCG2
   Evidence: PMID 16714062, 17177112

209. exit of 3-keto-5,6,-dihydroxy-pravastatin into hepatic vein
   3-keto-5,6,-dihydroxy-pravastatin [cytosol] <=> 3-keto-5,6,-dihydroxy-pravastatin [extracellular]
   Evidence: PMID 1680649, 11192473, 9804052, 16714062, 18563955

210. TRIPVSitr
   triol metabolite of pravastatin [endoplasmic reticulum] <=> triol metabolite of pravastatin [cytosol]

211. efflux of triol metabolite of pravastatin into bile
   ATP [cytosol] + H2O [cytosol] + triol metabolite of pravastatin [cytosol] => ADP [cytosol] + H+ [cytosol] + Pi [cytosol] + triol metabolite of pravastatin [extracellular]
   Genes: ABCC2 or ABCB11 or ABCG2
   Evidence: PMID 16714062, 17177112

212. exit of triol metabolite of pravastatin into hepatic vein
   triol metabolite of pravastatin [cytosol] <=> triol metabolite of pravastatin [extracellular]
   Evidence: PMID 1680649, 11192473, 9804052, 16714062, 18563955

213. efflux of pitavastatin by BCRP from the enterocytes into lumen, EC 7.6.2.2
   ATP [cytosol] + H2O [cytosol] + pitavastatin [cytosol] => ADP [cytosol] + H+ [cytosol] + Pi [cytosol] + pitavastatin [extracellular]
   Genes: ABCG2
   Note: https://link.springer.com/chapter/10.1007/978-1-4419-0840-7_2

214. efflux of pitavastatin from enterocytes into portal blood
   pitavastatin [cytosol] <=> pitavastatin [extracellular]
   Evidence: PMID 17721009, 17657716, 17086094

215. PTVSTitr
   pitavastatin [cytosol] <=> pitavastatin [endoplasmic reticulum]

216. glucuronidation of pitavastatin in hepatocytes, EC 2.4.1.17
   UDP-glucuronate + pitavastatin => UDP + pitavastatin-glucuronide  (endoplasmic reticulum)
   Genes: UGT1A6 or UGT2B7 or UGT1A1 or UGT1A3 or UGT1A4
   Evidence: PMID 12519692, 15801541, 11950779

217. pitavastatin acyl glucuronide lactonisation
   pitavastatin-glucuronide => glucuronate + pitavastatin-lactone  (endoplasmic reticulum)
   Evidence: PMID 12519692, 15801541, 11950779

218. hydrolysis of latone to free acid form of pitavastatin in hepatocytes, EC 3.1.1.2
   H2O + pitavastatin-lactone => H+ + pitavastatin  (endoplasmic reticulum)
   Genes: PON3
   Evidence: PMID 12519692, 15801541, 11950779

219. oxidation of pitavastatin to pitavastatin-M13 in hepatocytes, EC 1.14.13.-, 1.14.14.1
   H+ + NADPH + O2 + pitavastatin => H2O + NADP+ + pitavastatin-M13  (endoplasmic reticulum)
   Genes: CYP2C9 or CYP2C8
   Evidence: PMID 12519692, 10077432

220. PTVSTM13itr
   pitavastatin-M13 [endoplasmic reticulum] <=> pitavastatin-M13 [cytosol]

221. PTVSTM13te
   pitavastatin-M13 [cytosol] <=> pitavastatin-M13 [extracellular]

222. oxidation of pitavastatin to pitavastatin-M3 in hepatocytes, EC 1.14.13.-
   H+ + NADPH + O2 + pitavastatin => 2 H2O + NADP+ + pitavastatin-M3  (endoplasmic reticulum)
   Genes: CYP3A4
   Evidence: PMID 12519692, 10077432

223. PTVSTM3itr
   pitavastatin-M3 [cytosol] <=> pitavastatin-M3 [endoplasmic reticulum]

224. PTVSTLACitr
   pitavastatin-lactone [endoplasmic reticulum] <=> pitavastatin-lactone [cytosol]

225. exit of pravastatin-lactone into hepatic vein
   pitavastatin-lactone [cytosol] <=> pitavastatin-lactone [extracellular]
   Evidence: PMID 12519692, 22356292

226. efflux of fluvastatin into bile for excretion into faeces
   ATP [cytosol] + H2O [cytosol] + fluvastatin [cytosol] => ADP [cytosol] + H+ [cytosol] + Pi [cytosol] + fluvastatin [extracellular]
   Evidence: PMID 16046661, 16026004, 11368292
   Note: ISBN:9780071769396

227. efflux of fluvastatin from enterocytes into portal blood
   fluvastatin [cytosol] <=> fluvastatin [extracellular]
   Evidence: PMID 11368292

228. threo isomer formation of fluvastatin
   fluvastatin => threo-isomer of fluvastain  (cytosol)
   Evidence: PMID 8104114

229. exit of threo-isomer of fluvastain into hepatic vein for excretion in urine
   threo-isomer of fluvastain [cytosol] <=> threo-isomer of fluvastain [extracellular]
   Evidence: PMID 8104114, 11368292

230. FVSitx
   fluvastatin [cytosol] <=> fluvastatin [peroxisome]

231. formation of deoxy-fluvastatin-dinor, EC 1.3.3.6, 4.2.1.17, 1.1.1.35, 2.3.1.16
   CoA + H2O + NAD+ + fluvastatin => acetyl-CoA + H+ + H2O2 + NADH + deoxy-fluvastatin-dinor  (peroxisome)
   Genes: ACAA1 or EHHADH or HSD17B4 or ACOX1
   Evidence: PMID 9804052, 8104114

232. DEOXFVSitx
   deoxy-fluvastatin-dinor [cytosol] <=> deoxy-fluvastatin-dinor [peroxisome]

233. FVSCOAhc
   ATP + CoA + fluvastatin => AMP + PPi + fluvastatin-CoA form  (cytosol)

234. FVSCOAitx
   fluvastatin-CoA form [cytosol] <=> fluvastatin-CoA form [peroxisome]

235. acyl-CoA oxidase (fluvastatin-CoA form), EC 1.3.3.6, 4.2.1.17, 1.1.1.35, 2.3.1.16, 1.14.13.-
   4 CoA + 2 FAD + 2 H2O + 4 NAD+ + NADPH + fluvastatin-CoA form => 4 acetyl-CoA + 2 FADH2 + 3 H+ + 4 NADH + NADP+ + des-isoproylpropionic-acid-fluvastatin-CoA  (peroxisome)
   Genes: ACAA1 or EHHADH or HSD17B4 or CYP2C9 or ACOX1
   Evidence: PMID 9804052, 8104114

236. PROFVSCOAitx
   des-isoproylpropionic-acid-fluvastatin-CoA [peroxisome] <=> des-isoproylpropionic-acid-fluvastatin-CoA [cytosol]

237. SAM to SAH conversion
   H2O + 2 SAM + des-isoproylpropionic-acid-fluvastatin-CoA => CoA + 3 H+ + 2 SAH + des-isoproylpropionic-acid-fluvastatin  (cytosol)
   Evidence: PMID 9804052, 8104114

238. exit of des-isoproylpropionic-acid-fluvastatin into hepatic vein
   des-isoproylpropionic-acid-fluvastatin [cytosol] <=> des-isoproylpropionic-acid-fluvastatin [extracellular]
   Evidence: PMID 8104114, 11368292

239. FVSitr
   fluvastatin [cytosol] <=> fluvastatin [endoplasmic reticulum]

240. oxidation of fluvastatin to 5-hydroxy-fluvastatin in hepatocytes, EC 1.14.13.-, 1.14.14.1
   H+ + NADPH + O2 + fluvastatin => H2O + NADP+ + 5-hydroxy-fluvastatin  (endoplasmic reticulum)
   Genes: CYP2D6 or CYP2C9 or CYP2C8 or CYP3A4
   Evidence: PMID 10064574, 11368292, 8104114, 9804052

241. glucuronidation of 5-hydroxy-fluvastatin
   UDP-glucuronate + 5-hydroxy-fluvastatin => H+ + UDP + 5-hydroxy-fluvastatin-glucuronide  (endoplasmic reticulum)
   Evidence: PMID 8104114

242. 5OHFVSGLUitr
   5-hydroxy-fluvastatin-glucuronide [cytosol] <=> 5-hydroxy-fluvastatin-glucuronide [endoplasmic reticulum]

243. glucuronidation of 6-hydroxy-fluvastatin
   UDP-glucuronate + 5-hydroxy-fluvastatin => H+ + UDP + 6-hydroxy-fluvastatin-glucuronide  (endoplasmic reticulum)
   Evidence: PMID 8104114

244. 6OHFVSGLUitr
   6-hydroxy-fluvastatin-glucuronide [cytosol] <=> 6-hydroxy-fluvastatin-glucuronide [endoplasmic reticulum]

245. 5OHFVSitr
   5-hydroxy-fluvastatin [endoplasmic reticulum] <=> 5-hydroxy-fluvastatin [cytosol]

246. efflux of 5-hydroxy-fluvastatin into bile for excretion into faeces
   ATP [cytosol] + H2O [cytosol] + 5-hydroxy-fluvastatin [cytosol] => ADP [cytosol] + H+ [cytosol] + Pi [cytosol] + 5-hydroxy-fluvastatin [extracellular]
   Evidence: PMID 16046661, 16026004, 11368292
   Note: ISBN:9780071769396

247. oxidation of fluvastatin to 6-hydroxy-fluvastatin in hepatocytes, EC 1.14.13.-
   H+ + NADPH + O2 + fluvastatin => H2O + NADP+ + 6-hydroxy-fluvastatin  (endoplasmic reticulum)
   Genes: CYP2C9
   Evidence: PMID 10064574, 11368292, 8104114, 9804052

248. 6OHFVSitr
   6-hydroxy-fluvastatin [cytosol] <=> 6-hydroxy-fluvastatin [endoplasmic reticulum]

249. oxidation of fluvastatin to N-desisopropyl-fluvastatin in hepatocytes, EC 1.14.13.-
   4 H+ + NADPH + O2 + 3 SAH + fluvastatin => H2O2 + NADP+ + 3 SAM + N-desisopropyl-fluvastatin  (endoplasmic reticulum)
   Genes: CYP2C9
   Evidence: PMID 10064574, 11368292, 8104114, 9804052

250. DESFVSitr
   N-desisopropyl-fluvastatin [cytosol] <=> N-desisopropyl-fluvastatin [endoplasmic reticulum]

251. glucuronidation of fluvastatin
   UDP-glucuronate + fluvastatin => UDP + fluvstatin-glucuronide  (endoplasmic reticulum)
   Evidence: PMID 15801541, 11950779, 8104114

252. fluvastatin acyl glucuronide lactonisation
   fluvstatin-glucuronide => glucuronate + trans-lactone-fluvastatin  (endoplasmic reticulum)
   Evidence: PMID 15801541, 11950779, 8104114

253. hydrolysis of lactone to fluvastatin in hepatocytes
   H2O + trans-lactone-fluvastatin => H+ + fluvastatin  (endoplasmic reticulum)
   Evidence: PMID 15801541, 11950779, 8104114

254. TLACFVSitr
   trans-lactone-fluvastatin [endoplasmic reticulum] <=> trans-lactone-fluvastatin [cytosol]

255. exit of trans-lactone-fluvastatin into hepatic vein for excretion in urine
   trans-lactone-fluvastatin [cytosol] <=> trans-lactone-fluvastatin [extracellular]
   Evidence: PMID 8104114, 11368292

256. efflux of cerivastatin by P-gp or BCRP from the enterocytes into lumen, EC 7.6.2.2
   ATP [cytosol] + H2O [cytosol] + cerivastatin [cytosol] => ADP [cytosol] + H+ [cytosol] + Pi [cytosol] + cerivastatin [extracellular]
   Genes: ABCB1 or ABCG2
   Evidence: PMID 20103563

257. cerivastatin uptake by hepatocytes by active transport
   ATP [cytosol] + H2O [cytosol] + cerivastatin [extracellular] => ADP [cytosol] + H+ [cytosol] + Pi [cytosol] + cerivastatin [cytosol]
   Evidence: PMID 10976657

258. cerivastatin uptake by enterocytes
   cerivastatin [extracellular] <=> cerivastatin [cytosol]
   Evidence: PMID 10976657

259. CRVSitr
   cerivastatin [cytosol] <=> cerivastatin [endoplasmic reticulum]

260. demethylation of cerivastatin to M1 in hepatocytes, EC 1.14.14.1, 1.14.13.-
   2 H+ + NADPH + O2 + SAH + cerivastatin => H2O2 + NADP+ + SAM + cerivastatin-M1  (endoplasmic reticulum)
   Genes: CYP2C8 or CYP3A4
   Evidence: PMID 12433802, 9172950, 10976657, 20739906, 9804052, 11129127

261. hydroxylation of cerivastatin-M1 to M24 in hepatocytes, EC 1.14.14.1, 1.14.13.-
   H+ + NADPH + O2 + cerivastatin-M1 => H2O + NADP+ + cerivastatin-M24  (endoplasmic reticulum)
   Genes: CYP2C8 or CYP3A4
   Evidence: PMID 10976657, 12433802, 9172950, 10976657, 20739906, 9804052, 11129127

262. CRVSM24itr
   cerivastatin-M24 [endoplasmic reticulum] <=> cerivastatin-M24 [cytosol]

263. efflux of cerivastatin-M24 into bile, EC 7.6.2.2
   ATP [cytosol] + H2O [cytosol] + cerivastatin-M24 [cytosol] => ADP [cytosol] + H+ [cytosol] + Pi [cytosol] + cerivastatin-M24 [extracellular]
   Genes: ABCG2
   Note: https://link.springer.com/chapter/10.1007/978-1-4419-0840-7_2

264. exit of cerivastatin-M24 into hepatic vein
   cerivastatin-M24 [cytosol] <=> cerivastatin-M24 [extracellular]
   Evidence: PMID 10976657

265. glucuronidation of cerivastatin-M1, EC 2.4.1.17
   UDP-glucuronate + cerivastatin-M1 => UDP + cerivastatin-M1-glucuronide  (endoplasmic reticulum)
   Genes: UGT1A1 or UGT1A3
   Evidence: PMID 9172950, 11950779, 15801541

266. beta-glucuronidase of cerivastatin-M1-glucuronide to M1 form, EC 3.2.1.31
   H2O + cerivastatin-M1-glucuronide => glucuronate + H+ + cerivastatin-M1  (endoplasmic reticulum)
   Evidence: PMID 9172950, 11950779, 15801541

267. spontaneous lactonisation of cerivastatin-M1 acyl glucuronide
   cerivastatin-M1-glucuronide => glucuronate + cerivastatin-M22  (endoplasmic reticulum)
   Evidence: PMID 9172950, 11950779, 15801541

268. CRVSM22itr
   cerivastatin-M22 [endoplasmic reticulum] <=> cerivastatin-M22 [cytosol]

269. hydrolysis of cerivastatin-M22 (lactone) to M1
   H2O + cerivastatin-M22 => H+ + cerivastatin-M1  (cytosol)
   Evidence: PMID 9172950, 11950779, 15801541

270. exit of cerivastatin-M1 into hepatic vein
   cerivastatin-M1 [cytosol] <=> cerivastatin-M1 [extracellular]
   Evidence: PMID 10976657

271. efflux of cerivastatin-M1 into bile, EC 7.6.2.2
   ATP [cytosol] + H2O [cytosol] + cerivastatin-M1 [cytosol] => ADP [cytosol] + H+ [cytosol] + Pi [cytosol] + cerivastatin-M1 [extracellular]
   Genes: ABCG2
   Note: https://link.springer.com/chapter/10.1007/978-1-4419-0840-7_2

272. hydroxylation of cerivastatin to M23 in hepatocytes, EC 1.14.14.1
   H+ + NADPH + O2 + cerivastatin => H2O + NADP+ + cerivastatin-M23  (endoplasmic reticulum)
   Genes: CYP2C8
   Evidence: PMID 12433802, 9172950, 10976657, 20739906, 9804052, 11129127

273. demethylation of cerivastatin-M23 to M24 in hepatocytes, EC 1.14.14.1, 1.14.13.-
   2 H+ + NADPH + O2 + SAH + cerivastatin-M23 => H2O2 + NADP+ + SAM + cerivastatin-M24  (endoplasmic reticulum)
   Genes: CYP2C8 or CYP3A4
   Evidence: PMID 10976657, 12433802, 9172950, 10976657, 20739906, 9804052, 11129127

274. glucuronidation of cerivastatin-M23, EC 2.4.1.17
   UDP-glucuronate + cerivastatin-M23 => UDP + cerivastatin-M23-glucuronide  (endoplasmic reticulum)
   Genes: UGT1A1 or UGT1A3
   Evidence: PMID 9172950, 11950779, 15801541

275. beta-glucuronidase of cerivastatin-M23-glucuronide to M23 form, EC 3.2.1.31
   H2O + cerivastatin-M23-glucuronide => glucuronate + H+ + cerivastatin-M23  (endoplasmic reticulum)
   Evidence: PMID 9172950, 11950779, 15801541

276. spontaneous lactonisation of cerivastatin-M23 acyl glucuronide
   cerivastatin-M23-glucuronide => glucuronate + cerivastatin-M31  (endoplasmic reticulum)
   Evidence: PMID 9172950, 11950779, 15801541

277. CRVSM31itr
   cerivastatin-M31 [cytosol] <=> cerivastatin-M31 [endoplasmic reticulum]

278. conversion of lactone to acid form of atorvastatin in hepatocytes, EC 3.1.1.2
   H2O + atorvastatin-lactone => H+ + atorvastatin-acid  (cytosol)
   Genes: PON3
   Evidence: PMID 11038166, 14531725, 11950779

279. uptake of atorvastatin by enterocytes by MCT1
   H+ [extracellular] + atorvastatin-acid [extracellular] <=> H+ [cytosol] + atorvastatin-acid [cytosol]
   Genes: SLC16A1
   Evidence: PMID 10751037, 14695265, 9639576

280. passive diffusion of atorvastatin into enterocytes
   atorvastatin-acid [extracellular] <=> atorvastatin-acid [cytosol]
   Evidence: PMID 21710988, 14531725

281. efflux of atorvastatin acid by P-gp from the enterocytes into lumen, EC 7.6.2.2
   ATP [cytosol] + H2O [cytosol] + atorvastatin-acid [cytosol] => ADP [cytosol] + H+ [cytosol] + Pi [cytosol] + atorvastatin-acid [extracellular]
   Genes: ABCB1
   Evidence: PMID 10751037, 15616150

282. lactonization of atorvastatin in hepatocytes
   ATP + atorvastatin-acid => AMP + PPi + atorvastatin-lactone  (cytosol)
   Evidence: PMID 11038166, 14531725, 11950779

283. passive diffusion of atorvastatin lactone into hepatocytes
   atorvastatin-lactone [extracellular] <=> atorvastatin-lactone [cytosol]
   Evidence: PMID 21710988, 14531725

284. efflux of atorvastatin lactone by P-gp from the enterocytes into lumen, EC 7.6.2.2
   ATP [cytosol] + H2O [cytosol] + atorvastatin-lactone [cytosol] => ADP [cytosol] + H+ [cytosol] + Pi [cytosol] + atorvastatin-lactone [extracellular]
   Genes: ABCB1
   Evidence: PMID 15616150

285. ATVLACitr
   atorvastatin-lactone [cytosol] <=> atorvastatin-lactone [endoplasmic reticulum]

286. cytochrome P450 (atorvastatin-lactone), EC 1.14.13.-, 1.14.14.1
   H+ + NADPH + O2 + atorvastatin-lactone => H2O + NADP+ + 2-hydroxy-atorvastatin-lactone / ortho-hydroxy-atorvastatin lactone  (endoplasmic reticulum)
   Genes: CYP3A5 or CYP3A4
   Evidence: PMID 14531725, 9804052, 12036392, 15998357, 16388406, 18720283

287. glucuronidation of 2-hydroxy-atorvastatin-lactone in hepatocytes, EC 2.4.1.17
   UDP-glucuronate + 2-hydroxy-atorvastatin-lactone / ortho-hydroxy-atorvastatin lactone => H+ + UDP + 2-hydroxy-atorvastatin-lactone-glucuronide  (endoplasmic reticulum)
   Genes: UGT1A3 or UGT1A4
   Evidence: PMID 17470524, 16258024

288. 2HATVLACGLUCitr
   2-hydroxy-atorvastatin-lactone-glucuronide [endoplasmic reticulum] <=> 2-hydroxy-atorvastatin-lactone-glucuronide [cytosol]

289. efflux of 2-hydroxy-atorvastatin-lactone-glucuronide into bile
   ATP [cytosol] + H2O [cytosol] + 2-hydroxy-atorvastatin-lactone-glucuronide [cytosol] => ADP [cytosol] + H+ [cytosol] + Pi [cytosol] + 2-hydroxy-atorvastatin-lactone-glucuronide [extracellular]
   Genes: ABCC2 or ABCB1
   Evidence: PMID 17470524, 16258024